Folate Metabolism in an organism or community that the file does not name
Subsystem of P1_A10 (Mvgnu/glyclact), a genome-scale metabolic model of an organism or community that the file does not name. It holds 9 reactions and 12 genes.
The model file names no subsystems; reactions are grouped by the subsystem or pathway that their identifiers have in BiGG, VMH, KEGG or MetaCyc, so a group may be only a fragment of its pathway.

1. Glycolaldehyde dehydrogenase (GCALDD), EC 1.2.1.21
   Glycolaldehyde + H2O + NAD+ => Glycolate + 2 H+ + NADH  (cytosol)
   Genes: BGGIACJH_00290 or BGGIACJH_00913

2. Aminomethyltransferase (FOMETRi), EC 2.1.2.10
   5-Formyltetrahydrofolate + H+ => H2O + 5,10-Methenyltetrahydrofolate  (cytosol)
   Genes: BGGIACJH_03333

3. Methenyltetrahydrofolate cyclohydrolase (MTHFC), EC 1.5.1.15, 3.5.4.9
   H2O + 5,10-Methenyltetrahydrofolate <=> 10-Formyltetrahydrofolate + H+  (cytosol)
   Genes: BGGIACJH_02487

4. Formyltetrahydrofolate deformylase (FTHFD), EC 3.5.1.10
   10-Formyltetrahydrofolate + H2O => Formate + H+ + 5,6,7,8-Tetrahydrofolate  (cytosol)
   Genes: BGGIACJH_03969

5. Glycine Cleavage System (GLYCL), EC 1.4.4.2, 1.8.1.4, 2.1.2.10
   Glycine + NAD+ + 5,6,7,8-Tetrahydrofolate => CO2 + 5,10-Methylenetetrahydrofolate + NADH + Ammonium  (cytosol)
   Genes: BGGIACJH_02971 or (BGGIACJH_02971 and BGGIACJH_03340 and BGGIACJH_03341 and BGGIACJH_03342)

6. Methylenetetrahydrofolate dehydrogenase (NADP) (MTHFD), EC 1.5.1.5
   5,10-Methylenetetrahydrofolate + NADP+ <=> 5,10-Methenyltetrahydrofolate + NADPH  (cytosol)
   Genes: BGGIACJH_02487

7. Tetrahydrofolate aminomethyltransferase (THFAT), EC 2.1.2.10
   H2O + 5,10-Methenyltetrahydrofolate => 5-Formyltetrahydrofolate + H+  (cytosol)
   Genes: BGGIACJH_03927

8. Methylenetetrahydrofolate dehydrogenase  NAD (MTHFD2i), EC 1.5.1.15
   5,10-Methylenetetrahydrofolate + NAD+ => 5,10-Methenyltetrahydrofolate + NADH  (cytosol)
   Genes: BGGIACJH_00605

9. 5,10-methylenetetrahydrofolate reductase (NADH) (MTHFR2), EC 1.5.1.20
   2 H+ + 5,10-Methylenetetrahydrofolate + NADH => 5-Methyltetrahydrofolate + NAD+  (cytosol)
   Genes: BGGIACJH_04638

Genes: BGGIACJH_03333, BGGIACJH_03969, BGGIACJH_00290, BGGIACJH_00913, BGGIACJH_02971, BGGIACJH_03340, BGGIACJH_03341, BGGIACJH_03342, BGGIACJH_02487, BGGIACJH_00605, BGGIACJH_04638, BGGIACJH_03927